Histidine metabolism in Sorangium cellulosum So ce56
Subsystem of KBase model GCF_000067165.1, a genome-scale metabolic model of Sorangium cellulosum So ce56. It holds 16 reactions and 24 genes.
The model file names no subsystems; reactions are grouped by the subsystem or pathway that their identifiers have in BiGG, VMH, KEGG or MetaCyc, so a group may be only a fragment of its pathway.

- 2-Oxoglutarate + L-histidinol-phosphate <=> L-Glutamate + imidazole acetol-phosphate in the cytosol. 5-Amino-2-oxopentanoate:2-oxoglutarate aminotransferase (EC 2.6.1.9), encoded by SCE_RS15545 and SCE_RS21660 and SCE_RS45380 and SCE_RS11610. KEGG R03243.
- H2O + N-Formyl-L-glutamate <=> L-Glutamate + Formate in the cytosol. N-Formyl-L-glutamate amidohydrolase (EC 3.5.1.68), encoded by SCE_RS22725. KEGG R00525.
- ATP + PRPP => PPi + H+ + Phosphoribosyl-ATP in the cytosol. 1-(5-phospho-D-ribosyl)-ATP:diphosphate phospho-alpha-D-ribosyl-transferase (EC 2.4.2.17), encoded by SCE_RS46805 or SCE_RS45580. KEGG R01071.
- H2O + Phosphoribosyl-ATP => PPi + 2 H+ + Phosphoribosyl-AMP in the cytosol. Phosphoribosyl-ATP pyrophosphohydrolase (EC 3.6.1.31), encoded by SCE_RS02070. KEGG R04035.
- H2O + Phosphoribosyl-AMP <=> phosphoribosylformiminoaicar-phosphate in the cytosol. 1-(5-phospho-D-ribosyl)-AMP 1,6-hydrolase (EC 3.5.4.19), encoded by SCE_RS02070. KEGG R04037.
- H+ + phosphoribosylformiminoaicar-phosphate <=> phosphoribulosylformimino-AICAR-phosphate in the cytosol. N-(5'-Phospho-D-ribosylformimino)-5-amino-1- (5''-phospho-D-ribosyl)-4-imidazolecarboxamide ketol-isomerase (EC 5.3.1.16), encoded by SCE_RS14430. KEGG R04640.
- L-Glutamine + phosphoribulosylformimino-AICAR-phosphate => L-Glutamate + 2 H+ + D-erythro-imidazol-glycerol-phosphate + AICAR in the cytosol. Imidazole-glycerol-3-phosphate synthase (EC 2.4.2.-, 4.1.3.-, 4.3.2.10), encoded by SCE_RS30230 and SCE_RS14480. KEGG R04558.
- D-erythro-imidazol-glycerol-phosphate => H2O + imidazole acetol-phosphate in the cytosol. D-erythro-1-(Imidazol-4-yl)glycerol 3-phosphate hydro-lyase (EC 4.2.1.19), encoded by SCE_RS14485. KEGG R03457.
- H2O + L-histidinol-phosphate => Phosphate + L-Histidinol in the cytosol. L-Histidinol-phosphate phosphohydrolase (EC 3.1.3.15), encoded by SCE_RS47200. KEGG R03013.
- NAD + L-Histidinol <=> NADH + H+ + L-Histidinal in the cytosol. L-Histidinol:NAD+ oxidoreductase (EC 1.1.1.23), encoded by SCE_RS12620. KEGG R03012.
- H2O + NAD + L-Histidinal => NADH + 2 H+ + L-Histidine in the cytosol. L-Histidinal:NAD+ oxidoreductase (EC 1.1.1.23), encoded by SCE_RS12620. KEGG R01163.
- L-Histidine => NH3 + Urocanate in the cytosol. L-histidine ammonia-lyase (urocanate-forming) (EC 4.3.1.3), encoded by SCE_RS31225. KEGG R01168.
- H+ + 4-Imidazolone-5-propanoate <=> H2O + Urocanate in the cytosol. 4,5-Dihydro-4-oxo-5-imidazolepropanoate hydro-lyase (EC 4.2.1.49), encoded by SCE_RS41015. KEGG R02914.
- H2O + H+ + 4-Imidazolone-5-propanoate => N-Formimino-L-glutamate in the cytosol. 4-imidazolone-5-propanoate amidohydrolase (EC 3.5.2.7), encoded by SCE_RS22050. KEGG R02288.
- H2O + N-Formimino-L-glutamate <=> NH3 + N-Formyl-L-glutamate in the cytosol. N-Formimino-L-glutamate iminohydrolase (EC 3.5.3.13), encoded by SCE_RS05015. KEGG R02286.
- H2O + NAD + Imidazole acetaldehyde => NADH + 2 H+ + 4-Imidazoleacetate in the cytosol. Imidazole acetaldehyde:NAD+ oxidoreductase (EC 1.2.1.3), encoded by SCE_RS25695 and SCE_RS28030 and SCE_RS33205 and SCE_RS15325 and SCE_RS25690 and SCE_RS11110. KEGG R04065.